AGORA2 Streptococcus parauberis KRS 02083: Miscellaneous
Organism: Streptococcus parauberis KRS 02083
9 reactions and 12 genes.

1. D-Glyceraldehyde 3-phosphate phosphatase
   L-arginine + Glyceraldehyde 3-phosphate <-> H+ + L-N2-(2-Carboxyethyl)arginine + phosphate  (cytosol)
   Genes: SPJ1_RS00725 or WP_004234322.1 or SPJ1_RS04705 or WP_003107228.1

2. Carboxylic Acid Dissociation, EC 4.2.1.1
   CO2 + H2O <-> H+ + Bicarbonate  (cytosol)
   Genes: SPJ1_RS07245 or (WP_003104325.1 or WP_003107539.1)

3. alcohol:NAD+ oxidoreductase
   2-Hydroxymethylnaphthalene + NAD+ <-> 2-Naphthaldehyde + H+ + NADH  (cytosol)
   Genes: SPJ1_RS10580 or SPJ1_RS09545 or SPJ1_RS05295

4. alcohol:NAD+ oxidoreductase
   1-Hydroxymethylnaphthalene + NAD+ <-> 1-Naphthaldehyde + H+ + NADH  (cytosol)
   Genes: SPJ1_RS10580 or SPJ1_RS09545 or SPJ1_RS05295

5. primary_alcohol:NAD+ oxidoreductase
   Primary alcohol + NAD+ <-> Aldehyde + H+ + NADH  (cytosol)
   Genes: SPJ1_RS09545 or SPJ1_RS10580 or SPJ1_RS05295

6. [Acetyl-CoA carboxylase] phosphate phosphohydrolase
   [Acetyl-CoA carboxylase] phosphate + H2O <-> [Acetyl-CoA carboxylase] + H+ + phosphate  (cytosol)
   Genes: WP_003107455.1

7. Secondary_alcohol:NAD+ oxidoreductase
   Secondary alcohol + NAD+ <-> H+ + Ketone + NADH  (cytosol)
   Genes: SPJ1_RS09545 or SPJ1_RS10580 or SPJ1_RS05295

8. CTP:D-Tagatose 6-Phosphate 1-Phosphotransferase
   D-tagatofuranose 6-phosphate(2-) + CTP <-> D-tagatofuranose 1,6-bisphosphate(4-) + CDP + H+  (cytosol)
   Genes: SPJ1_RS09105

9. ITP:D-Tagatose 6-Phosphate 1-Phosphotransferase
   D-tagatofuranose 6-phosphate(2-) + ITP(3-) <-> D-tagatofuranose 1,6-bisphosphate(4-) + H+ + IDP(3-)  (cytosol)
   Genes: SPJ1_RS09105